Lactobacillus crispatus strain UMNLC8 (Tjmoutinho/Lactobacillus): Terpenoid backbone biosynthesis
Organism: Lactobacillus crispatus
9 reactions and 8 genes.
The model file names no subsystems; reactions are grouped by the subsystem or pathway that their identifiers have in BiGG, VMH, KEGG or MetaCyc, so a group may be only a fragment of its pathway.

1. ATP:(R)-mevalonate 5-phosphotransferase, EC 2.7.1.36
   ATP + Mevalonic acid ⇌ ADP + H+ + 5-phosphomevalonate  (cytosol)
   Genes: 47770__SBML_DOTFSBML_DOT__peg_._1214 or 47770__SBML_DOTFSBML_DOT__peg_._333

2. ATP:(R)-5-phosphomevalonate phosphotransferase, EC 2.7.4.2
   ATP + H+ + 5-phosphomevalonate ⇌ ADP + 5-diphosphomevalonate  (cytosol)
   Genes: 47770__SBML_DOTFSBML_DOT__peg_._1212

3. ATP:(R)-5-diphosphomevalonate carboxy-lyase (adding ATP; isopentenyl-diphosphate-forming), EC 4.1.1.33
   ATP + 5-diphosphomevalonate → ADP + Phosphate + CO2 + Isopentenyldiphosphate  (cytosol)
   Genes: 47770__SBML_DOTFSBML_DOT__peg_._1213

4. Isopentenyl-diphosphate delta3-delta2-isomerase, EC 5.3.3.2
   Isopentenyldiphosphate ⇌ DMAPP  (cytosol)
   Genes: 47770__SBML_DOTFSBML_DOT__peg_._1211

5. Dimethylallyl-diphosphate:isopentenyl-diphosphate, EC 2.5.1.1
   Isopentenyldiphosphate + DMAPP → PPi + H+ + Geranyldiphosphate  (cytosol)
   Genes: 47770__SBML_DOTFSBML_DOT__peg_._271

6. Geranyl-diphosphate:isopentenyl-diphosphate geranyltrans-transferase, EC 2.5.1.10
   Isopentenyldiphosphate + Geranyldiphosphate → PPi + H+ + Farnesyldiphosphate  (cytosol)
   Genes: 47770__SBML_DOTFSBML_DOT__peg_._271 or 47770__SBML_DOTFSBML_DOT__peg_._271

7. Undecaprenyl diphosphate synthase, EC 2.5.1.31
   8 Isopentenyldiphosphate + Farnesyldiphosphate ⇌ 8 PPi + 8 H+ + Bactoprenyl diphosphate  (cytosol)
   Genes: 47770__SBML_DOTFSBML_DOT__peg_._206

8. (2E,6E)-farnesyl-diphosphate:isopentenyl-diphosphate farnesyltranstransferase (adding 3 isopentenyl units), EC 2.5.1.83
   3 Isopentenyldiphosphate + Farnesyldiphosphate → 3 PPi + 3 H+ + all-trans-Hexaprenyl diphosphate  (cytosol)

9. (R)-Mevalonate:NAD+ oxidoreductase (CoA-acetylating), EC 1.1.1.88
   2 NAD + CoA + Mevalonic acid ⇌ 2 NADH + 2 H+ + HMG-CoA  (cytosol)
   Genes: 47770__SBML_DOTFSBML_DOT__peg_._1828